Anaplerotic Reactions in Shigella dysenteriae Sd197
Subsystem of Shigella dysenteriae Sd197 (cnapy-org/metabolic-pathway-maps), a genome-scale metabolic model of Shigella dysenteriae Sd197. It holds 7 reactions and 8 genes.

reaction | equation | compartment | EC | gene rule | PMID
Isocitrate lyase | Isocitrate -> Glyoxylate + Succinate | cytosol | 4.1.3.1 | aceA | -
Malic enzyme (NAD) | L-Malate + Nicotinamide adenine dinucleotide -> CO2 + Nicotinamide adenine dinucleotide - reduced + Pyruvate | cytosol | 1.1.1.38, 1.1.1.39 | maeA | -
Malic enzyme (NADP) | L-Malate + Nicotinamide adenine dinucleotide phosphate -> CO2 + Nicotinamide adenine dinucleotide phosphate - reduced + Pyruvate | cytosol | 1.1.1.40 | SDY_2645 | -
Inorganic diphosphatase | H2O + Diphosphate -> H+ + 2 Phosphate | cytosol | 3.6.1.1 | ppa or surE or ppx | -
Inorganic triphosphatase | H2O + Inorganic triphosphate -> H+ + Phosphate + Diphosphate | cytosol | 3.6.1.25 | ppx or surE | -
Phosphoenolpyruvate carboxylase | CO2 + H2O + Phosphoenolpyruvate -> H+ + Oxaloacetate + Phosphate | cytosol | 4.1.1.31 | ppc | -
Phosphoenolpyruvate carboxykinase | ATP + Oxaloacetate -> ADP + CO2 + Phosphoenolpyruvate | cytosol | 4.1.1.49 | pckA | -